A KEGG organism pathway
Organism: Azospirillum sp. TSH58 (Prokaryotes > Bacteria > Alphaproteobacteria > Azospirillum)
The steps and any description are KEGG's general ones. This genome's genes are matched to them by orthology.
Only part of this genome's gene assignments is listed here.

## Genes
* pnp (TSH58p_11420): polyribonucleotide nucleotidyltransferase [K00962; EC 2.7.7.8]
* TSH58p_16280: crossover junction endodeoxyribonuclease RuvC [K01159; EC 3.1.21.10]
* TSH58p_04020: replicative DNA helicase [K02314; EC 5.6.2.3]
* TSH58p_15710: DNA primase [K02316; EC 2.7.7.101]
* TSH58p_20460: DNA polymerase I [K02335; EC 2.7.7.7]
* TSH58p_05775: DNA polymerase III subunit alpha [K02337; EC 2.7.7.7]
* TSH58p_26980: DNA polymerase III subunit beta [K02338; EC 2.7.7.7]
* TSH58p_28255: DNA polymerase III subunit chi [K02339; EC 2.7.7.7]
* TSH58p_10990: DNA polymerase III subunit delta [K02340; EC 2.7.7.7]
* TSH58p_04525: DNA polymerase III subunit delta' [K02341; EC 2.7.7.7]
* TSH58p_09570: exonuclease [K02342; EC 2.7.7.7]
* TSH58p_11050: DNA polymerase III subunit epsilon [K02342; EC 2.7.7.7]
* TSH58p_12570: DNA polymerase III [K02342; EC 2.7.7.7]
* TSH58p_12620: exonuclease [K02342; EC 2.7.7.7]
* TSH58p_16735: DNA polymerase III subunit epsilon [K02342; EC 2.7.7.7]
* TSH58p_17415: DNA polymerase III subunit epsilon [K02342; EC 2.7.7.7]
* TSH58p_13535: DNA polymerase III subunit gamma/tau [K02343; EC 2.7.7.7]
* TSH58p_25505: exonuclease [K03546]
* TSH58p_16290: Holliday junction branch migration DNA helicase RuvB [K03551; EC 5.6.2.4]
* recA (TSH58p_15525): recombination protein RecA [K03553]
* TSH58p_07785: ATP-dependent RecD-like DNA helicase [K03581; EC 3.1.11.5]
* recN (TSH58p_14245): DNA repair protein RecN (Recombination protein N) [K03631]
* recQ (TSH58p_12455): DNA helicase RecQ [K03654; EC 5.6.2.4]
* TSH58p_17080: ATP-dependent DNA helicase RecG [K03655; EC 5.6.2.4]
* TSH58p_14195: DNA helicase II [K03657; EC 5.6.2.4]
* TSH58p_13635: primosomal protein N' [K04066; EC 5.6.2.4]
* recJ (TSH58p_05235): single-stranded-DNA-specific exonuclease [K07462; EC 3.1.-.-]
* addA (TSH58p_12220): double-strand break repair helicase AddA [K16898; EC 5.6.2.4, 3.1.-.-]
* addB (TSH58p_12225): double-strand break repair protein AddB [K16899; EC 5.6.2.4, 3.1.-.-]

This pathway is Homologous recombination - Azospirillum sp. TSH58.
KEGG pathway azt03440
Class: Genetic Information Processing > Replication and repair

Homologous recombination (HR) is essential for the accurate repair of DNA double-strand breaks (DSBs), potentially lethal lesions. HR takes place in the late S-G2 phase of the cell cycle and involves the generation of a single-stranded region of DNA, followed by strand invasion, formation of a Holliday junction, DNA synthesis using the intact strand as a template, branch migration and resolution. It is investigated that RecA/Rad51 family proteins play a central role. The breast cancer susceptibility protein Brca2 and the RecQ helicase BLM (Bloom syndrome mutated) are tumor suppressors that maintain genome integrity, at least in part, through HR.
